AGORA2 Salmonella enterica subsp enterica serovar Newport str CVM 19470: CoA synthesis
Organism: Salmonella enterica subsp enterica serovar Newport str CVM 19470
13 reactions and 12 genes.

1. ATP:Pantothenate 4-Phosphotransferase, EC 2.7.1.33
   ATP + pantetheine <=> ADP + H+ + Pantetheine 4-phosphate  (cytosol)
   Genes: 858312.3.4298_7.peg

2. Phosphopantetheine Adenylyltransferase (Ec 2.7.7.3)
   ATP + H+ + Pantetheine 4-phosphate => Dephospho-CoA + Diphosphate  (cytosol)
   Genes: 858312.3.1987_15.peg

3. Dephospho Coenzyme A Kinase, EC 2.7.1.24
   ATP + Dephospho-CoA => ADP + CoA + H+  (cytosol)
   Genes: 858312.3.529_12.peg

4. 2 dehydropantoate formaldehyde lyase 3 methyl 2 oxobutanoate forming
   2-Dehydropantoate <=> 3-methyl-2-oxobutanoate + formaldehyde  (cytosol)
   Genes: SEEN470_RS24955

5. 3-methyl-2-oxobutanoate hydroxymethyltransferase, EC 2.1.2.11
   3-methyl-2-oxobutanoate + H2O + 5,10-Methylenetetrahydrofolate => 2-Dehydropantoate + 5,6,7,8-Tetrahydrofolate  (cytosol)
   Genes: 858312.3.576.peg

6. 2-dehydropantoate 2-reductase, EC 1.1.1.169
   2-Dehydropantoate + H+ + NADPH => NADP+ + (R)-Pantoate  (cytosol)
   Genes: 858312.3.2909.peg or 858312.3.4161.peg

7. pantothenate synthase, EC 6.3.2.1
   beta-alanine + ATP + (R)-Pantoate => AMP + H+ + (R)-Pantothenate + Diphosphate  (cytosol)
   Genes: 858312.3.575.peg

8. Pantothenate Kinase, EC 2.7.1.33
   ATP + (R)-Pantothenate => D-4-Phosphopantothenate + ADP + H+  (cytosol)
   Genes: 858312.3.4298_7.peg

9. Phosphopantothenate-Cysteine Ligase, EC 6.3.2.-, 6.3.2.5
   D-4-Phosphopantothenate + ATP + L-cysteine => N-((R)-4-Phosphopantothenoyl)-L-cysteine + AMP + H+ + Diphosphate  (cytosol)
   Genes: SEEN470_RS33555

10. Phosphopantothenoylcysteine Decarboxylase, EC 4.1.1.36
   N-((R)-4-Phosphopantothenoyl)-L-cysteine + H+ => CO2 + Pantetheine 4-phosphate  (cytosol)
   Genes: 858312.3.1992.peg

11. (R)-4-Phosphopantothenate:L-Cysteine Ligase Ec:6.3.2.5
   D-4-Phosphopantothenate + CTP + L-cysteine => N-((R)-4-Phosphopantothenoyl)-L-cysteine + CMP + H+ + Diphosphate  (cytosol)
   Genes: 858312.3.1992.peg

12. acyl-carrier protein synthase, EC 2.7.8.7
   apoprotein + CoA => acyl carrier protein + H+ + adenosine 3,5-bismonophosphate(4-)  (cytosol)
   Genes: SEEN470_RS37920

13. [acyl-carrier-protein] phosphodiesterase, EC 3.1.4.14
   acyl carrier protein + H2O => apoprotein + H+ + Pantetheine 4-phosphate  (cytosol)
   Genes: SEEN470_RS43660